BF (cumbof/muODE): L-ornithine biosynthesis I
Organism: an organism or community that the file does not name
4 reactions and 5 genes.

reaction | equation | compartment | EC | gene rule | PMID
N2-Acetyl-L-ornithine:2-oxoglutarate aminotransferase | 2-Oxoglutarate + N-Acetylornithine ⇌ L-Glutamate + 2-Acetamido-5-oxopentanoate | cytosol | 2.6.1.11 | CR626927_1_3790 or CR626927_1_456 | -
Acetyl-CoA:L-glutamate N-acetyltransferase | Acetyl-CoA + L-Glutamate → H+ + CoA + N-Acetyl-L-glutamate | cytosol | 2.3.1.1 | CR626927_1_435 | -
ATP:N-acetyl-L-glutamate 5-phosphotransferase | ATP + N-Acetyl-L-glutamate ⇌ ADP + n-acetylglutamyl-phosphate | cytosol | 2.7.2.8 | CR626927_1_187 | -
N-acetyl-L-glutamate-5-semialdehyde:NADP+ 5-oxidoreductase (phosphrylating) | Phosphate + NADP + 2-Acetamido-5-oxopentanoate ⇌ H+ + NADPH + n-acetylglutamyl-phosphate | cytosol | 1.2.1.38 | CR626927_1_457 | -